De Novo Triacylglycerol Biosynthesis TG(22:0/i-22:0/19:0) (SMP0142493)

Organism: Mus musculus
Category: Metabolite Pathway / Metabolic

Summary:
A triglyceride (TG, triacylglycerol, TAG, or triacylglyceride) is an ester derived from glycerol and three fatty acids. Triglycerides are the main constituents of body fat in humans and other animals, as well as vegetable fat. They are also present in the blood to enable the bidirectional transference of adipose fat and blood glucose from the liver, and are a major component of human skin oils. (Wikipedia) De novo biosynthesis of triglycerides is also known as the phosphatidic acid pathway, and it is mainly associated with the liver and adipose tissue. All membrane-localized enzymes are coloured dark green in the image. First, dihydroxyacetone phosphate (or glycerone phosphate) from glycolysis is used by the cytosolic enzyme glycerol-3-phosphate dehydrogenase [NAD(+)] to synthesize sn-glycerol 3-phosphate. Second, the mitochondrial outer membrane enzyme glycerol-3-phosphate acyltransferase esterifies an acyl-group to the sn-1 position of sn-glycerol 3-phosphate to form 1-acyl-sn-glycerol 3-phosphate (lysophosphatidic acid or LPA). The next three steps are localized to the endoplasmic reticulum membrane. The enzyme 1-acyl-sn-glycerol-3-phosphate acyltransferase converts LPA into phosphatidic acid (1,2-diacyl-sn-glycerol 3-phosphate) by esterifying an acyl-group to the sn-2 position of the glycerol backbone. Next, magnesium-dependent phosphatidate phosphatase catalyzes the conversion of phosphatidic acid into diacylglycerol. Last, the enzyme diacylglycerol O-acyltransferase synthesizes triacylglycerol from diacylglycerol and a fatty acyl-CoA.

Reactions among these elements:
1. Dihydroxyacetone phosphate + NADH => Glycerol 3-phosphate + NAD; enzyme: Glycerol-3-phosphate dehydrogenase [NAD(+)], cytoplasmic (Gpd1)
2. Docosanoyl-CoA + Glycerol 3-phosphate => Coenzyme A + LysoPA(22:0/0:0); enzyme: Glycerol-3-phosphate acyltransferase (Gpam)
3. LysoPA(22:0/0:0) + Isodocosanoyl-CoA => Coenzyme A + PA(22:0/i-22:0); enzyme: 1-Acyl-sn-glycerol-3-phosphate acyltransferase (Agpat2)
4. PA(22:0/i-22:0) + Water => DG(22:0/i-22:0/0:0) + Phosphate; enzyme: Phosphatidate phosphatase (Lpin1)
5. DG(22:0/i-22:0/0:0) + Nonadecanoyl-CoA => TG(22:0/i-22:0/19:0) + Coenzyme A; enzyme: Diacylglycerol O-acyltransferase

Proteins:
Glycerol-3-phosphate dehydrogenase [NAD(+)], cytoplasmic (Gpd1, P13707); Glycerol-3-phosphate dehydrogenase [NAD(+)], cytoplasmic (Gpd1, Q5DTS5); Glycerol-3-phosphate acyltransferase; 1-acyl-sn-glycerol-3-phosphate acyltransferase

Genes in the diagram:
Gpam, Agpat1, Lpin1, Dgat1

Metabolites:
Coenzyme A; DG(22:0/i-22:0/0:0); Dihydroxyacetone phosphate; Docosanoyl-CoA; Glycerol 3-phosphate; Hydrogen Ion; Isodocosanoyl-CoA; LysoPA(22:0/0:0); NAD; NADH; Nonadecanoyl-CoA; PA(22:0/i-22:0); Phosphate; TG(22:0/i-22:0/19:0); Water

References:
PMID 3027100, PMID 3755721, PMID 3015943, PMID 1721057, PMID 16682971, PMID 16141072, PMID 9299423, PMID 14656967, PMID 15367102, PMID 11792863, PMID 11138012, PMID 9789033